Central Metabolism in an organism or community that the file does not name
Subsystem of JX_bin_27_pep (JianfengLiu1/Biohydrogen_GEMs_iMeta), a genome-scale metabolic model of an organism or community that the file does not name. It holds 6 reactions and 2 genes.
The model file names no subsystems; reactions are grouped by the subsystem or pathway that their identifiers have in BiGG, VMH, KEGG or MetaCyc, so a group may be only a fragment of its pathway.

1. 1,3-propanediol dehydrogenase, EC 1.1.1.202
   3-Hydroxypropanal + H+ + NADH ⇌ 1,3-Propanediol + NAD+  (cytosol)
   Genes: JX_bin_27_GM001361
   Rhea 23188, 23189; KEGG R03119; MetaNetX MNXR94691

2. Oxidative decarboxylation of acetolacate chemical
   (S)-2-Acetolactate + H+ + 0.5 O2 → CO2 + Diacetyl + H2O  (cytosol)

3. Pyruvate,phosphate dikinase., EC 2.7.9.1
   ATP + Phosphate + Pyruvate → AMP + H+ + Phosphoenolpyruvate + Diphosphate  (cytosol)
   Genes: JX_bin_27_GM001621
   Rhea 10756, 10757; KEGG R00206; MetaNetX MNXR103107

4. 2-ketoglutarate ferredoxin oxidoreductase
   2-Oxoglutarate + CoA + Ferredoxin (oxidized form 4:2) ⇌ CO2 + Ferredoxin (reduced form 4:2) + H+ + Succinyl-CoA  (cytosol)

5. Pyruvate synthase
   CoA + Ferredoxin (oxidized form 4:2) + Pyruvate ⇌ Acetyl-CoA + CO2 + Ferredoxin (reduced form 4:2) + H+  (cytosol)

6. Fumarate reductase / succinate dehydrogenase (irreversible) (periplasmic, membrane potential dissipating)
   2 H+ [periplasm] + Menaquinone 8 [cytosol] + Succinate [cytosol] ⇌ Fumarate [cytosol] + 2 H+ [cytosol] + Menaquinol 8 [cytosol]